One subsystem of Path2Models BMID000000140581, a genome-scale metabolic model of Rhodopseudomonas palustris (strain BisB18): 4 reactions and 17 genes.
The model assigns no subsystems; reactions are grouped by the KEGG pathway of their KEGG reaction, so a group may be only a fragment of its pathway. Arrows are two-way because the pipeline did not curate directions.

1. (R)-3-Hydroxybutanoate:NAD+ oxidoreductase, EC 1.1.1.30
   (R)-3-hydroxybutanoate + NAD(+) ⇌ H(+) + NADH(2-) + acetoacetate  (intracellular)
   Genes: RPC_1997 or RPC_2000 or RPC_4002
   KEGG R01361

2. (S)-3-hydroxy-3-methylglutaryl-CoA acetoacetate-lyase (acetyl-CoA-forming), EC 4.1.3.4
   acetoacetate + acetyl-CoA(4-) ⇌ (3S)-3-hydroxy-3-methylglutaryl-CoA(5-)  (intracellular)
   Genes: RPC_2780
   KEGG R01360

3. succinyl-CoA:acetoacetate CoA-transferase, EC 2.8.3.5
   acetoacetate + succinyl-CoA(5-) ⇌ acetoacetyl-CoA(4-) + succinate(2-)  (intracellular)
   Genes: RPC_0638 or RPC_3949 or RPC_3950
   KEGG R00410

4. Acetyl-CoA:acetyl-CoA C-acetyltransferase, EC 2.3.1.16, 2.3.1.9
   CoA + acetoacetyl-CoA(4-) ⇌ 2 acetyl-CoA(4-)  (intracellular)
   Genes: RPC_0504 or RPC_0636 or RPC_0641 or RPC_0736 or RPC_0832 or RPC_1050 or RPC_2005 or RPC_2194 or RPC_2228 or RPC_3100
   KEGG R00238

Subsystem: Synthesis and degradation of ketone bodies